Selenoamino acid metabolism in an organism or community that the file does not name
Subsystem of NceranaePA08_1199 (maureencarey/paradigm), a genome-scale metabolic model of an organism or community that the file does not name. It holds 3 reactions and 1 gene.
The model file names no subsystems; reactions are grouped by the subsystem or pathway that their identifiers have in BiGG, VMH, KEGG or MetaCyc, so a group may be only a fragment of its pathway.

1. Selenite:ferredoxin oxidoreductase, cytosol (SELTORc), EC 1.8.7.1
   6 Reduced ferredoxin + Selenite → 6 Oxidized ferredoxin + 3 H2O + 6 H+ + Selenide  (cytoplasm)

2. Selenophosphate synthase (SELNPS), EC 2.7.9.3
   ATP + H2O + Selenide → AMP + Phosphate + Selenophosphate  (cytoplasm)
   Genes: AAJ76_2900026271

3. Selenophosphate synthase (SELNPS_cho), EC 2.7.9.3
   ATP + H2O + Selenide → AMP + 2 H+ + Phosphate + Selenophosphate  (cytoplasm)
   Genes: AAJ76_2900026271